Generated by homology with MetaCyc database (JunGeng/Microbiota-D3): 5-aminoimidazole ribonucleotide biosynthesis II
Organism: Blautia obeum ATCC 29174
3 reactions and 4 genes.

1. phosphoribosylaminemdashglycine ligase;phosphoribosylglycinamidine synthetase;phosphoribosylglycinamide ligase (GLYRIBONUCSYN-RXN), EC 6.3.4.13
   5-phospho-beta-D-ribosylamine + ATP + glycine -> N1-(5-phospho-beta-D-ribosyl)glycinamide + ADP + H+ + phosphate  (system)
   Genes: purN [WP_005425218.1] or purD [WP_005425219.1]

2. phosphoribosylformylglycinamidine cyclo-ligase;phosphoribosylformylglycinamide cyclo-ligase;phosphoribosylaminoimidazole synthetase (AIRS-RXN), EC 6.3.3.1
   2-(formamido)-N1-(5-phospho-beta-D-ribosyl)acetamidine + ATP -> 5-amino-1-(5-phospho-beta-D-ribosyl)imidazole + ADP + H+ + phosphate  (system)
   Genes: purM [WP_005425217.1] or purN [WP_005425218.1]

3. amidophosphoribosyltransferase;phosphoribosylpyrophosphate amidotransferase (PRPPAMIDOTRANS-RXN), EC 2.4.2.14
   5-phospho-beta-D-ribosylamine + L-glutamate + diphosphate <-> L-glutamine + 5-phospho-alpha-D-ribose 1-diphosphate + H2O  (system)
   Genes: purF [WP_005426372.1]

Genes: purN, purD, purM, purF